One subsystem of model_glucose_p_val_ethanol (bioasp/seed2lp), a genome-scale metabolic model of Escherichia coli str. K-12 substr. MG1655: 219 reactions and 179 genes (part 2 of 2).
The model file names no subsystems; reactions are grouped by the subsystem or pathway that their identifiers have in BiGG, VMH, KEGG or MetaCyc, so a group may be only a fragment of its pathway.

reaction | equation | compartment | EC | gene rule | PMID
Uroporphyrinogen decarboxylase (uroporphyrinogen III) | 4 H+ + Uroporphyrinogen III → 4 CO2 + Coproporphyrinogen III | cytosol | 4.1.1.37 | hemE [b3997] | -
Coproporphyrinogen oxidase (O2 required) | Coproporphyrinogen III + 2 H+ + O2 → 2 CO2 + 2 H2O + Protoporphyrinogen IX | cytosol | 1.3.3.3 | hemF [b2436] | -
Protoporphyrinogen oxidase (aerobic) | 1.5 O2 + Protoporphyrinogen IX → 3 H2O + Protoporphyrin | cytosol | 1.3.3.4 | hemG [b3850] | -
Protoporphyrinogen oxidase (anaerobic) | 3 Fumarate + Protoporphyrinogen IX → Protoporphyrin + 3 Succinate | cytosol | 1.3.3.4 | hemG [b3850] | -
Oxygen Independent coproporphyrinogen-III oxidase | 2 S-Adenosyl-L-methionine + Coproporphyrinogen III → 2 CO2 + 2 5'-Deoxyadenosine + 2 L-Methionine + Protoporphyrinogen IX | cytosol | 1.3.98.3, 1.3.99.22 | hemN [b3867] | -
O-Phospho-4-hydroxy-L-threonine:2-oxoglutarate aminotransferase | L-Glutamate + 2-Oxo-3-hydroxy-4-phosphobutanoate ⇌ 2-Oxoglutarate + O-Phospho-4-hydroxy-L-threonine | cytosol | 2.6.1.52 | serC [b0907] | -
2-succinyl-5-enolpyruvyl-6-hydroxy-3-cyclohexene-1-carboxylate synthase | 2-Oxoglutarate + H+ + Isochorismate → 2-succinyl-5-enolpyruvyl-6-hydroxy-3-cyclohexene-1-carboxylate + CO2 | cytosol | 2.2.1.9 | menD [b2264] | -
2-succinyl-6-hydroxy-2,4-cyclohexadiene 1-carboxylate synthase | 2-succinyl-5-enolpyruvyl-6-hydroxy-3-cyclohexene-1-carboxylate → 2-Succinyl-6-hydroxy-2,4-cyclohexadiene-1-carboxylate + Pyruvate | cytosol | 4.2.99.20 | menH [b2263] | -
O-succinylbenzoate-CoA synthase | 2-Succinyl-6-hydroxy-2,4-cyclohexadiene-1-carboxylate → H2O + O-Succinylbenzoate | cytosol | 4.2.1.113 | menC [b2261] | -
O-succinylbenzoate-CoA ligase | ATP + Coenzyme A + O-Succinylbenzoate → AMP + Diphosphate + O-Succinylbenzoyl-CoA | cytosol | 6.2.1.26 | menE [b2260] | -
1,4-dihydroxy-2-napthoyl-CoA synthase | H+ + O-Succinylbenzoyl-CoA → 1,4-dihydroxy-2-napthoyl-CoA + H2O | cytosol | - | menB [b2262] | -
1,4-dihydroxy-2-napthoyl-CoA thioesterase | 1,4-dihydroxy-2-napthoyl-CoA + H2O → Coenzyme A + 1,4-Dihydroxy-2-naphthoate + H+ | cytosol | - | ybgC [b0736] | -
4-Hydroxy-L-threonine synthase | H2O + O-Phospho-4-hydroxy-L-threonine → 4-Hydroxy-L-threonine + Phosphate | cytosol | 4.2.3.1 | thrC [b0004] | -
4-amino-2-methyl-5-phosphomethylpyrimidine synthetase | 5-amino-1-(5-phospho-D-ribosyl)imidazole + H2O + Nicotinamide adenine dinucleotide → 4-Amino-2-methyl-5-phosphomethylpyrimidine + 2 Formate + 3 H+ + Nicotinamide adenine dinucleotide - reduced | cytosol | - | thiC [b3994] | -
Phosphomethylpyrimidine kinase | 4-Amino-2-methyl-5-phosphomethylpyrimidine + ATP → 2-Methyl-4-amino-5-hydroxymethylpyrimidine diphosphate + ADP | cytosol | 2.7.4.7 | thiD [b2103] | -
2-Methyl-4-amino-5-hydroxymethylpyrimidine diphosphatase | 2-Methyl-4-amino-5-hydroxymethylpyrimidine diphosphate + H2O → 4-Amino-2-methyl-5-phosphomethylpyrimidine + H+ + Phosphate | cytosol | - | cof [b0446] or nudJ [b1134] | -
Aspartate 1-decarboxylase | L-Aspartate + H+ → Beta-Alanine + CO2 | cytosol | 4.1.1.15, 4.1.1.11 | panD [b0131] | -
Pantothenate synthase | Beta-Alanine + ATP + (R)-Pantoate → AMP + H+ + (R)-Pantothenate + Diphosphate | cytosol | 6.3.2.1 | panC [b0133] | -
Pantothenate kinase | ATP + (R)-Pantothenate → D-4'-Phosphopantothenate + ADP + H+ | cytosol | 2.7.1.33 | coaA [b3974] | -
Phosphopantothenate-cysteine ligase | D-4'-Phosphopantothenate + CTP + L-Cysteine → N-((R)-4-Phosphopantothenoyl)-L-cysteine + CMP + H+ + Diphosphate | cytosol | 6.3.2.5 | dfp [b3639] | -
Phosphopantothenoylcysteine decarboxylase | N-((R)-4-Phosphopantothenoyl)-L-cysteine + H+ → CO2 + Pantetheine 4'-phosphate | cytosol | 4.1.1.36 | dfp [b3639] | -
Pantetheine-phosphate adenylyltransferase | ATP + H+ + Pantetheine 4'-phosphate → Dephospho-CoA + Diphosphate | cytosol | 2.7.7.3 | coaD [b3634] | -
Dephospho-CoA kinase | ATP + Dephospho-CoA → ADP + Coenzyme A + H+ | cytosol | 2.7.1.24 | coaE [b0103] | -
Triphosphoribosyl-dephospho-CoA synthase | ATP + Dephospho-CoA → 2'-(5''-triphosphoribosyl)-3'-dephospho-CoA + Adenine | cytosol | 2.4.2.52 | citG [b0613] | -
L-aspartate oxidase | L-Aspartate + Ubiquinone-8 → H+ + Iminoaspartate + Ubiquinol-8 | cytosol | - | nadB [b2574] | -
Quinolinate synthase | Dihydroxyacetone phosphate + Iminoaspartate → 2 H2O + Phosphate + Quinolinate | cytosol | 2.5.1.72 | nadA [b0750] | -
Nicotinate-nucleotide diphosphorylase (carboxylating) | 2 H+ + 5-Phospho-alpha-D-ribose 1-diphosphate + Quinolinate → CO2 + Nicotinate D-ribonucleotide + Diphosphate | cytosol | 2.4.2.19 | nadC [b0109] | -
Nicotinate-nucleotide dimethylbenzimidazole phosphoribosyltransferase | 5,6-Dimethylbenzimidazole + Nicotinate D-ribonucleotide → N1-(5-Phospho-alpha-D-ribosyl)-5,6-dimethylbenzimidazole + H+ + Nicotinate | cytosol | 2.4.2.21 | cobT [b1991] | -
Alpha-ribazole 5-phosphate phosphatase | N1-(5-Phospho-alpha-D-ribosyl)-5,6-dimethylbenzimidazole + H2O → Phosphate + N1-(alpha-D-ribosyl)-5,6-dimethylbenzimidazole | cytosol | 3.1.3.73 | cobC [b0638] | -
Adenosylcobalamin 5'-phosphate synthase | Adenosine-GDP-cobinamide + N1-(alpha-D-ribosyl)-5,6-dimethylbenzimidazole → Adenosylcobalamin + GMP + H+ | cytosol | 2.7.8.26 | cobS [b1992] | -
Cob(I)alamin adenosyltransferase | ATP + Cob(I)alamin + H+ ⇌ Adenosylcobalamin + Inorganic triphosphate | cytosol | 2.5.1.17 | btuR [b1270] | -
Cobinamide adenyltransferase | ATP + Cobinamide + H+ ⇌ Adenosyl cobinamide + Inorganic triphosphate | cytosol | 2.5.1.17 | btuR [b1270] | -
Adenosyl cobinamide kinase | Adenosyl cobinamide + ATP → Adenosyl cobinamide phosphate + ADP + H+ | cytosol | 2.7.1.156 | cobU [b1993] | -
Adenosyl cobinamide phosphate guanyltransferase | Adenosyl cobinamide phosphate + GTP + H+ → Adenosine-GDP-cobinamide + Diphosphate | cytosol | 2.7.7.62 | cobU [b1993] | -
Nicotinic acid mononucleotide pyrophosphorylase | ATP + H2O + Nicotinate + 5-Phospho-alpha-D-ribose 1-diphosphate → ADP + Nicotinate D-ribonucleotide + Phosphate + Diphosphate | cytosol | 6.3.4.21 | pncB [b0931] | -
L-aspartate oxidase | L-Aspartate + Menaquinone 8 → H+ + Iminoaspartate + Menaquinol 8 | cytosol | - | nadB [b2574] | -
L-aspartate oxidase | L-Aspartate + Fumarate → H+ + Iminoaspartate + Succinate | cytosol | 1.5.99 | nadB [b2574] | -
L-aspartate oxidase | L-Aspartate + O2 → Hydrogen peroxide + H+ + Iminoaspartate | cytosol | 1.4.3.16 | nadB [b2574] | -
Biotin sulfoxide reductase | D-biotin d-sulfoxide + H+ + Nicotinamide adenine dinucleotide - reduced → Biotin + H2O + Nicotinamide adenine dinucleotide | cytosol | - | bisC [b3551] | -
Biotin sulfoxide reductase | D-biotin d-sulfoxide + H+ + Nicotinamide adenine dinucleotide phosphate - reduced → Biotin + H2O + Nicotinamide adenine dinucleotide phosphate | cytosol | 1.-.-.- | bisC [b3551] | -
Chorismate pyruvate lyase | Chorismate → 4-Hydroxybenzoate + Pyruvate | cytosol | 4.1.3.40 | ubiC [b4039] | -
Cyclic pyranopterin monophosphate synthase | GTP + H2O → Cyclic pyranopterin monophosphate + Diphosphate | cytosol | 4.1.99.18 | moaA [b0781] and moaC [b0783] | -
3,4-Dihydroxy-2-butanone-4-phosphate synthase | D-Ribulose 5-phosphate → 3,4-dihydroxy-2-butanone 4-phosphate + Formate + H+ | cytosol | 4.1.99.12 | ribB [b3041] | -
Riboflavin synthase | 4-(1-D-Ribitylamino)-5-aminouracil + 3,4-dihydroxy-2-butanone 4-phosphate → 6,7-Dimethyl-8-(1-D-ribityl)lumazine + 2 H2O + Phosphate | cytosol | 2.5.1.9, 2.5.1.78 | ribC [b1662] | -
Riboflavin synthase | 2 6,7-Dimethyl-8-(1-D-ribityl)lumazine → 4-(1-D-Ribitylamino)-5-aminouracil + Riboflavin | cytosol | 2.5.1.9 | ribE [b0415] | -
Flavin reductase | H+ + Nicotinamide adenine dinucleotide phosphate - reduced + Riboflavin → Nicotinamide adenine dinucleotide phosphate + Reduced riboflavin | cytosol | 1.5.1.41, 1.5.1.30 | fre [b3844] or (cysI [b2763] and cysJ [b2764]) | -
Flavin reductase (NAD) | H+ + Nicotinamide adenine dinucleotide - reduced + Riboflavin → Nicotinamide adenine dinucleotide + Reduced riboflavin | cytosol | 1.5.1.41, 1.5.1.36 | fre [b3844] | -
Riboflavin kinase | ATP + Riboflavin → ADP + FMN + H+ | cytosol | 2.7.1.26 | ribF [b0025] | -
FMN adenylyltransferase | ATP + FMN + H+ → Flavin adenine dinucleotide oxidized + Diphosphate | cytosol | 2.7.7.2 | ribF [b0025] | -
FMN reductase | FMN + H+ + Nicotinamide adenine dinucleotide - reduced → Reduced FMN + Nicotinamide adenine dinucleotide | cytosol | 1.5.1.41, 1.5.1.42, 1.5.1.36, 1.5.1.39, 1.5.1.- | ssuE [b0937] or fre [b3844] | -
FMN reductase | FMN + H+ + Nicotinamide adenine dinucleotide phosphate - reduced → Reduced FMN + Nicotinamide adenine dinucleotide phosphate | cytosol | 1.5.1.38, 1.5.1.39, 1.5.1.- | fre [b3844] or ssuE [b0937] or (cysI [b2763] and cysJ [b2764]) | -
2,3-dihydroxybenzoylserine hydrolase | 2,3-dihydroxybenzoylserine + H2O → 2,3-Dihydroxybenzoate + L-Serine | cytosol | - | - | -
2,3-dihydro-2,3-dihydroxybenzoate dehydrogenase | 2,3-Dihydro-2,3-dihydroxybenzoate + Nicotinamide adenine dinucleotide ⇌ 2,3-Dihydroxybenzoate + H+ + Nicotinamide adenine dinucleotide - reduced | cytosol | 1.3.1.28 | entA [b0596] | -
2,3-dihydroxybenzoate adenylate synthase | 2,3-Dihydroxybenzoate + ATP + H+ → (2,3-Dihydroxybenzoyl)adenylate + Diphosphate | cytosol | 2.7.7.58 | entE [b0594] | -
Enterochelin synthase | 3 (2,3-Dihydroxybenzoyl)adenylate + 3 L-seryl-AMP → 6 AMP + Enterochelin + 9 H+ | cytosol | - | entD [b0583] | -
(L-seryl)adenylate synthase | ATP + H+ + L-Serine ⇌ Diphosphate + L-seryl-AMP | cytosol | - | entF [b0586] | -
1-Deoxy-D-xylulose kinase | ATP + 1-deoxy-D-xylulose → ADP + 1-deoxy-D-xylulose 5-phosphate + H+ | cytosol | 2.7.1 | xylB [b3564] | -
Erythrose 4-phosphate dehydrogenase | D-Erythrose 4-phosphate + H2O + Nicotinamide adenine dinucleotide ⇌ 4-Phospho-D-erythronate + 2 H+ + Nicotinamide adenine dinucleotide - reduced | cytosol | 1.2.1.72 | epd [b2927] or gapA [b1779] | -
Erythronate 4-phosphate (4per) dehydrogenase | 4-Phospho-D-erythronate + Nicotinamide adenine dinucleotide ⇌ H+ + Nicotinamide adenine dinucleotide - reduced + 2-Oxo-3-hydroxy-4-phosphobutanoate | cytosol | 1.1.1.290 | pdxB [b2320] | -
FAD reductase | Flavin adenine dinucleotide oxidized + H+ + Nicotinamide adenine dinucleotide - reduced → Flavin adenine dinucleotide reduced + Nicotinamide adenine dinucleotide | cytosol | 1.5.1.37, 1.5.1.36, 1.5.1.45 | fre [b3844] | -
FAD reductase | Flavin adenine dinucleotide oxidized + H+ + Nicotinamide adenine dinucleotide phosphate - reduced → Flavin adenine dinucleotide reduced + Nicotinamide adenine dinucleotide phosphate | cytosol | 1.5.1.45, 1.5.1.30 | cysI [b2763] and cysJ [b2764] | -
GDP diphosphokinase | ATP + GDP → AMP + H+ + Guanosine 3',5'-bis(diphosphate) | cytosol | 2.7.6.5 | relA [b2784] or spoT [b3650] | -
Guanosine-3',5'-bis(diphosphate) 3'-diphosphatase | H2O + Guanosine 3',5'-bis(diphosphate) → GDP + Diphosphate | cytosol | 3.1.7.2 | spoT [b3650] | -
GTP diphosphokinase | ATP + GTP → AMP + Guanosine 3'-diphosphate 5'-triphosphate + H+ | cytosol | 2.7.6.5 | relA [b2784] | -
Guanosine 3'-diphosphate 5'-triphosphate 3'-diphosphatase | Guanosine 3'-diphosphate 5'-triphosphate + H2O → GTP + Diphosphate | cytosol | 3.1.7.2 | spoT [b3650] | -
Guanosine-5'-triphosphate,3'-diphosphate diphosphatase | Guanosine 3'-diphosphate 5'-triphosphate + H2O → H+ + Phosphate + Guanosine 3',5'-bis(diphosphate) | cytosol | 3.6.1.40, 3.6.1.11 | gpp [b3779] | -
Hydroxyethylthiazole kinase | 4-Methyl-5-(2-hydroxyethyl)-thiazole + ATP → 4-Methyl-5-(2-phosphoethyl)-thiazole + ADP + H+ | cytosol | 2.7.1.50 | thiM [b2104] | -
Hydroxymethylpyrimidine kinase (ATP) | 4-Amino-5-hydroxymethyl-2-methylpyrimidine + ATP → 4-Amino-2-methyl-5-phosphomethylpyrimidine + ADP + H+ | cytosol | 2.7.1.49 | thiD [b2103] or pdxK [b2418] | -
Glutathione hydralase (periplasmic) | Reduced glutathione + H2O → Cys Gly + L-Glutamate | periplasm | 3.4.19.13 | ggt [b3447] | -
GTP cyclohydrolase I | GTP + H2O → 2-Amino-4-hydroxy-6-(erythro-1,2,3-trihydroxypropyl)dihydropteridine triphosphate + Formate + H+ | cytosol | 3.5.4.16 | folE [b2153] | -
6-carboxy-5,6,7,8-tetrahydropterin synthase | 2-Amino-4-hydroxy-6-(erythro-1,2,3-trihydroxypropyl)dihydropteridine triphosphate + H2O → Acetaldehyde + 6-carboxy-5,6,7,8-tetrahydropterin + H+ + Inorganic triphosphate | cytosol | 4.1.2.50 | queD [b2765] | -
7-deaza-7-carboxyguanine synthase | 6-carboxy-5,6,7,8-tetrahydropterin + H+ → 7-deaza-7-carboxyguanine + Ammonium | cytosol | 4.3.99.3 | - | -
7-cyano-7-carbaguanine synthase | ATP + 7-deaza-7-carboxyguanine + Ammonium → ADP + H2O + H+ + Phosphate + 7-cyano-7-carbaguanine | cytosol | 6.3.4.20 | queC [b0444] | -
7-cyano-7-deazaguanine reductase | 3 H+ + 2 Nicotinamide adenine dinucleotide phosphate - reduced + 7-cyano-7-carbaguanine → 2 Nicotinamide adenine dinucleotide phosphate + 7-aminomethyl-7-deazaguanine | cytosol | 1.7.1.13 | queF [b2794] | -
Dihydroneopterin triphosphate pyrophosphatase | 2-Amino-4-hydroxy-6-(erythro-1,2,3-trihydroxypropyl)dihydropteridine triphosphate + H2O → Dihydroneopterin monophosphate + H+ + Diphosphate | cytosol | 3.6.1.67 | mutT [b0099] or nudB [b1865] | -
Dihydroneopterin monophosphate dephosphorylase | Dihydroneopterin monophosphate + H2O → Dihydroneopterin + Phosphate | cytosol | 3.6.1.- | - | -
Dihydroneopterin aldolase reversible | Dihydroneopterin ⇌ 6-hydroxymethyl dihydropterin + Glycolaldehyde | cytosol | 4.1.2.25 | folB [b3058] | -
6-hydroxymethyl-dihydropterin pyrophosphokinase | 6-hydroxymethyl dihydropterin + ATP → 6-hydroxymethyl-dihydropterin pyrophosphate + AMP + H+ | cytosol | 2.7.6.3 | folK [b0142] | -
Dihydroneopterin epimerase | Dihydroneopterin ⇌ Dihydromonapterin | cytosol | - | folB [b3058] | -
Dihydromonapterin reductase | Dihydromonapterin + H+ + Nicotinamide adenine dinucleotide phosphate - reduced → Nicotinamide adenine dinucleotide phosphate + Tetrahydromonapterin | cytosol | - | folM [b1606] | -
Dihydroneopterin triphosphate 2'-epimerase | 2-Amino-4-hydroxy-6-(erythro-1,2,3-trihydroxypropyl)dihydropteridine triphosphate ⇌ Dihydromonapterin-triphosphate | cytosol | 5.1.99. | folX [b2303] | -
GTP cyclohydrolase II (25drapp) | GTP + 3 H2O → 2,5-Diamino-6-(ribosylamino)-4-(3H)-pyrimidinone 5'-phosphate + Formate + 2 H+ + Diphosphate | cytosol | 3.5.4.25 | ribA [b1277] | -
Diaminohydroxyphosphoribosylaminopryrimidine deaminase (25drapp) | 2,5-Diamino-6-(ribosylamino)-4-(3H)-pyrimidinone 5'-phosphate + H2O + H+ → 5-Amino-6-(5'-phosphoribosylamino)uracil + Ammonium | cytosol | 3.5.4.26 | ribD [b0414] | -
5-amino-6-(5-phosphoribosylamino)uracil reductase | 5-Amino-6-(5'-phosphoribosylamino)uracil + H+ + Nicotinamide adenine dinucleotide phosphate - reduced → 5-Amino-6-(5'-phosphoribitylamino)uracil + Nicotinamide adenine dinucleotide phosphate | cytosol | 1.1.1.193 | ribD [b0414] | -
Pyrimidine phosphatase | 5-Amino-6-(5'-phosphoribitylamino)uracil + H2O → 4-(1-D-Ribitylamino)-5-aminouracil + Phosphate | cytosol | 3.1.3.104, 3.1.3.- | - | -
Lipoyl(octanoyl) transferase | H+ + Octanoyl-ACP (n-C8:0ACP) → Acyl carrier protein + Octanoate (protein bound) | cytosol | - | lipB [b0630] | -
Isochorismate synthase | Chorismate ⇌ Isochorismate | cytosol | 5.4.4.2 | menF [b2265] | -
Isochorismatase | H2O + Isochorismate → 2,3-Dihydro-2,3-dihydroxybenzoate + Pyruvate | cytosol | 3.3.2.1 | entB [b0595] | -
Isochorismate synthase | Chorismate → Isochorismate | cytosol | 5.4.4.2 | entC [b0593] | -
Lipoate-ATP adenylate transferase | ATP + Lipoate → Lipoyl-AMP + Diphosphate | cytosol | 6.3.1.20, 2.7.7.63 | lplA [b4386] | -
Lipoyl-adenylate protein ligase | Lipoyl-AMP → AMP + Lipoate (protein bound) | cytosol | - | lplA [b4386] | -
Malonyl-CoA methyltransferase | S-Adenosyl-L-methionine + Malonyl CoA → S-Adenosyl-L-homocysteine + Malonyl-CoA methyl ester | cytosol | - | bioC [b0777] | -
3-Oxo-glutaryl-[ACP] methyl ester synthase | H+ + Malonyl-[acyl-carrier protein] + Malonyl-CoA methyl ester → CO2 + Coenzyme A + 3-Oxo-glutaryl-[acyl-carrier protein] methyl ester | cytosol | - | fabH [b1091] | -
3-Oxo-glutaryl-[ACP] methyl ester reductase | H+ + Nicotinamide adenine dinucleotide phosphate - reduced + 3-Oxo-glutaryl-[acyl-carrier protein] methyl ester → 3-Hydroxyglutaryl-[acyl-carrier protein] methyl ester + Nicotinamide adenine dinucleotide phosphate | cytosol | - | fabG [b1093] | -
3-Oxo-glutaryl-[ACP] methyl ester dehydratase | 3-Hydroxyglutaryl-[acyl-carrier protein] methyl ester → Enoylglutaryl-[acyl-carrier protein] methyl ester + H2O | cytosol | 4.2.1.59 | fabZ [b0180] | -
Enoylglutaryl-[ACP] methyl ester reductase | Enoylglutaryl-[acyl-carrier protein] methyl ester + H+ + Nicotinamide adenine dinucleotide phosphate - reduced → Glutaryl-[acyl-carrier protein] methyl ester + Nicotinamide adenine dinucleotide phosphate | cytosol | 1.3.1.10 | fabI [b1288] | -
3-Oxo-pimeloyl-[ACP] methyl ester synthase | Glutaryl-[acyl-carrier protein] methyl ester + H+ + Malonyl-[acyl-carrier protein] → Acyl carrier protein + CO2 + 3-Oxo-pimeloyl-[acyl-carrier protein] methyl ester | cytosol | - | fabB [b2323] | -
3-Oxo-pimeloyl-[ACP] methyl ester reductase | H+ + Nicotinamide adenine dinucleotide phosphate - reduced + 3-Oxo-pimeloyl-[acyl-carrier protein] methyl ester → 3-Hydroxypimeloyl-[acyl-carrier protein] methyl ester + Nicotinamide adenine dinucleotide phosphate | cytosol | - | fabG [b1093] | -
3-Oxo-pimeloyl-[ACP] methyl ester dehydratase | 3-Hydroxypimeloyl-[acyl-carrier protein] methyl ester → Enoylpimeloyl-[acyl-carrier protein] methyl ester + H2O | cytosol | 4.2.1.59 | fabZ [b0180] | -
Enoylpimeloyl-[ACP] methyl ester reductase | Enoylpimeloyl-[acyl-carrier protein] methyl ester + H+ + Nicotinamide adenine dinucleotide phosphate - reduced → Nicotinamide adenine dinucleotide phosphate + Pimeloyl-[acyl-carrier protein] methyl ester | cytosol | 1.3.1.10 | fabI [b1288] | -
Pimeloyl-[ACP] methyl ester esterase | H2O + Pimeloyl-[acyl-carrier protein] methyl ester → Methanol + Pimeloyl-[acyl-carrier protein] | cytosol | 3.1.1.85 | bioH [b3412] | -
3-methyl-2-oxobutanoate hydroxymethyltransferase | 3-Methyl-2-oxobutanoate + H2O + 5,10-Methylenetetrahydrofolate → 2-Dehydropantoate + 5,6,7,8-Tetrahydrofolate | cytosol | 2.1.2.11 | panB [b0134] | -
2-dehydropantoate 2-reductase | 2-Dehydropantoate + H+ + Nicotinamide adenine dinucleotide phosphate - reduced → Nicotinamide adenine dinucleotide phosphate + (R)-Pantoate | cytosol | 1.1.1.169 | panE [b0425] or ilvC [b3774] | -
NAD diphosphatase | H2O + Nicotinamide adenine dinucleotide → AMP + 2 H+ + NMN | cytosol | 3.6.1.22, 3.6.1.9 | nudC [b3996] or ligA [b2411] | -
Nicotinamide-nucleotide adenylyltransferase | ATP + H+ + NMN → Nicotinamide adenine dinucleotide + Diphosphate | cytosol | 2.7.7.18, 2.7.7.1 | nadR [b4390] or nadD [b0639] | -
Nicotinamide-nucleotide amidase | H2O + NMN → Ammonium + Nicotinate D-ribonucleotide | cytosol | 3.5.1.42 | - | -
NMN nucleosidase | H2O + NMN → H+ + Nicotinamide + Alpha-D-Ribose 5-phosphate | cytosol | 3.2.2.14 | - | -
Nicotinamidase | H2O + Nicotinamide → Nicotinate + Ammonium | cytosol | 3.5.1.19 | pncA [b1768] | -
NAD kinase | ATP + Nicotinamide adenine dinucleotide → ADP + H+ + Nicotinamide adenine dinucleotide phosphate | cytosol | 2.7.1.23 | nadK [b2615] | -
NAD nucleosidase | H2O + Nicotinamide adenine dinucleotide → ADPribose + H+ + Nicotinamide | cytosol | 3.5.1.-, 3.2.2.5, 3.2.2.6 | - | -
NADP phosphatase | H2O + Nicotinamide adenine dinucleotide phosphate → Nicotinamide adenine dinucleotide + Phosphate | cytosol | 3.1.3.2, 3.1.3.-, 3.1.3.1 | - | -
NAD synthase (nh3) | ATP + Deamino-NAD+ + Ammonium → AMP + H+ + Nicotinamide adenine dinucleotide + Diphosphate | cytosol | 6.3.5.1, 6.3.1.5 | nadE [b1740] | -
Octanoate non-lipoylated apo domain ligase | ATP + H+ + Octanoate (n-C8:0) → AMP + Octanoate (protein bound) + Diphosphate | cytosol | - | lplA [b4386] | -
Thiamine kinase | ATP + Thiamin → ADP + H+ + Thiamin monophosphate | cytosol | 2.7.1.89 | thiK [b1106] | -
Tyrosine lyase | S-Adenosyl-L-methionine + Nicotinamide adenine dinucleotide phosphate - reduced + L-Tyrosine → P-Cresol + 5'-Deoxyadenosine + Dehydroglycine + H+ + L-Methionine + Nicotinamide adenine dinucleotide phosphate | cytosol | 4.1.99.19 | thiG [b3991] | -

Subsystem: Cofactor and Prosthetic Group Biosynthesis